Luo2022 - iLJ1162-genome-scale metabolic network Shewanella oneidensis MR-1 (matthew169169/aivc): Phenylalanine metabolism
Organism: Shewanella oneidensis MR-1
10 reactions and 14 genes.
The model file names no subsystems; reactions are grouped by the subsystem or pathway that their identifiers have in BiGG, VMH, KEGG or MetaCyc, so a group may be only a fragment of its pathway.

reaction | equation | compartment | EC | gene rule | PMID
rxn01843_c0: 2-phenylacetamide amidohydrolase | H2O + H+ + 2-Phenylacetamide → NH3 + PACT | cytosol | 3.5.1.4 | SO_4092 | -
rxn01842_c0: Phenylacetate:CoA ligase | ATP + CoA + PACT → PPi + AMP + 2 H+ + Phenylacetyl-CoA | cytosol | 6.2.1.30 | - | -
rxn00171_c0: acetaldehyde:NAD+ oxidoreductase (CoA-acetylating) | NAD + CoA + Acetaldehyde → NADH + Acetyl-CoA + H+ | cytosol | 1.2.1.10 | SO_2136 | -
rxn01315_c0: L Phenylalanine tetrahydrobiopterin oxygen oxidoreductase 4 hydroxylating | O2 + L-Phenylalanine + Tetrahydrobiopterin → H2O + L-Tyrosine + Dihydrobiopterin | cytosol | 1.14.16.4 | SO_1666 | -
rxn00497_c0: L phenylalanine carboxy lyase phenylethylamine forming | L-Phenylalanine + H+ → CO2 + Phenethylamine | cytosol | 4.1.1.53 | SO_0274 | -
rxn04750_c0: (S)-3-hydroxyacyl-CoA:NAD+ oxidoreductase | NADH + H+ + 3-Oxoadipyl-CoA → NAD + (3S)-3-Hydroxyadipyl-CoA | cytosol | 1.1.1.35 | (SO_1680 and (SO_3088 or SO_0021)) or SO_0021 or SO_3088 | -
rxn00495_c0: L phenylalanine ammonia lyase trans cinnamate forming | L-Phenylalanine → NH3 + (E)-Cinnamate | cytosol | 4.3.1.24, 4.3.1.25, 4.3.1.5 | SO_0098 or SO_3057 | -
rxn01893_c0: 2-oxopent-4-enoate hydratase | H2O + Oxopent-4-enoate → 4-Hydroxy-2-oxovalerate | cytosol | 4.2.1.80 | SO_4042 or SO_1585 | -
rxn00493_c0: L-Phenylalanine:2-oxoglutarate aminotransferase | 2-Oxoglutarate + L-Phenylalanine ⇌ L-Glutamate + Phenylpyruvate | cytosol | 2.6.1.9 | SO_2350 or SO_2072 | -
rxn00999_c0: Phenylpyruvate:oxygen oxidoreductase (hydroxylating,decarboxylating) | O2 + Phenylpyruvate → CO2 + 2-Hydroxyphenylacetate | cytosol | 1.13.11.27 | SO_1962 | -

Genes: SO_4092, SO_2136, SO_1962, SO_1666, SO_0274, SO_1680, SO_3088, SO_0021, SO_0098, SO_3057, SO_4042, SO_1585, SO_2350, SO_2072